One subsystem of YL58 (AGStecher/OMM12-Resource), a genome-scale metabolic model of Blautia producta: 61 reactions and 13 genes.

1. L-Leucine:2-oxoglutarate aminotransferase, EC 2.6.1.42
   2-Oxoglutarate + L-Leucine <=> L-Glutamate + 4MOP  (cytosol)
   Genes: QQQ93856_1 or QQQ94490_1

2. L-Valine:2-oxoglutarate aminotransferase, EC 2.6.1.42
   2-Oxoglutarate + L-Valine <=> L-Glutamate + 3-Methyl-2-oxobutanoate  (cytosol)
   Genes: QQQ93856_1 or QQQ94490_1

3. L-Isoleucine:2-oxoglutarate aminotransferase, EC 2.6.1.42
   2-Oxoglutarate + L-Isoleucine <=> L-Glutamate + 3MOP  (cytosol)
   Genes: QQQ93856_1 or QQQ94490_1

4. Dodecanoyl-[acyl-carrier protein]:malonyl-CoA C-acyltransferase(decarboxylating, oxoacyl- and enoyl-reducing), EC 1.3.1.9
   H+ + NADH + (2E)-Dodecenoyl-[acp] => NAD + Dodecanoyl-ACP  (cytosol)
   Genes: QQQ91726_1 or QQQ93927_1

5. dodecanoyl-[acyl-carrier-protein]:malonyl-[acyl-carrier-protein] C-acyltransferase (decarboxylating), EC 2.3.1.179, 2.3.1.41
   H+ + Dodecanoyl-ACP + Malonyl-acyl-carrierprotein- => CO2 + 3-oxotetradecanoyl-acp + ACP  (cytosol)
   Genes: QQQ91726_1 or QQQ92462_1 or QQQ93855_1 or QQQ93861_1 or QQQ93883_1 or QQQ93919_1

6. (3R)-3-Hydroxytetradecanoyl-[acyl-carrier-protein]:NADP+ oxidoreductase, EC 2.3.1.86
   NADP + HMA <=> H+ + NADPH + 3-oxotetradecanoyl-acp  (cytosol)
   Genes: QQQ91726_1 or QQQ92461_1

7. Dodecanoyl-[acyl-carrier-protein] hydrolase, EC 3.1.2.21
   H2O + Dodecanoyl-ACP => H+ + ACP + ddca  (cytosol)
   Genes: QQQ94117_1 or QQQ95143_1 or QQQ95558_1

8. (3R)-3-Hydroxybutanoyl-[acyl-carrier-protein] hydro-lyase, EC 4.2.1.59, 4.2.1.58, 4.2.1.60, 4.2.1.61
   (R)-3-Hydroxybutanoyl-[acyl-carrier protein] => H2O + But-2-enoyl-[acyl-carrier protein]  (cytosol)

9. Butyryl-[acyl-carrier protein]:malonyl-CoA C-acyltransferase(decarboxylating, oxoacyl- and enoyl-reducing), EC 1.3.1.9
   H+ + NADH + But-2-enoyl-[acyl-carrier protein] => NAD + Butyryl-ACP  (cytosol)
   Genes: QQQ91726_1 or QQQ93927_1

10. butyryl-[acyl-carrier protein]:malonyl-[acyl-carrier-protein] C-acyltransferase (decarboxylating), EC 2.3.1.179, 2.3.1.41
   H+ + Butyryl-ACP + Malonyl-acyl-carrierprotein- => CO2 + 3-Oxohexanoyl-[acp] + ACP  (cytosol)
   Genes: QQQ91726_1 or QQQ92462_1 or QQQ93855_1 or QQQ93861_1 or QQQ93883_1 or QQQ93919_1

11. (3R)-3-Hydroxyhexanoyl-[acyl-carrier-protein]:NADP+ oxidoreductase, EC 2.3.1.86
   NADP + D-3-Hydroxyhexanoyl-[acp] <=> H+ + NADPH + 3-Oxohexanoyl-[acp]  (cytosol)
   Genes: QQQ91726_1 or QQQ92461_1

12. 3-hydroxyacyl-[acyl-carrier-protein] dehydratase (n-C4:0), EC 4.2.1.59, 4.2.1.58, 4.2.1.60, 4.2.1.61
   (R)-3-Hydroxyacyl-[acyl-carrier protein] <=> H2O + But-2-enoyl-[acyl-carrier protein]  (cytosol)

13. (3R)-3-Hydroxybutanoyl-[acyl-carrier-protein] hydro-lyase, EC 2.3.1.86
   D-3-Hydroxyhexanoyl-[acp] <=> H2O + (2E)-Hexenoyl-[acp]  (cytosol)
   Genes: QQQ91726_1

14. Hexanoyl-[acyl-carrier protein]:malonyl-CoA C-acyltransferase(decarboxylating, oxoacyl- and enoyl-reducing), EC 1.3.1.9
   H+ + NADH + (2E)-Hexenoyl-[acp] => NAD + Hexanoyl-ACP  (cytosol)
   Genes: QQQ91726_1 or QQQ93927_1

15. hexanoyl-[acyl-carrier protein]:malonyl-[acyl-carrier-protein] C-acyltransferase (decarboxylating), EC 2.3.1.179, 2.3.1.41
   H+ + Hexanoyl-ACP + Malonyl-acyl-carrierprotein- => CO2 + 3-oxooctanoyl-acp + ACP  (cytosol)
   Genes: QQQ91726_1 or QQQ92462_1 or QQQ93855_1 or QQQ93861_1 or QQQ93883_1 or QQQ93919_1

16. (3R)-3-Hydroxyoctanoyl-[acyl-carrier-protein]:NADP+ oxidoreductase, EC 2.3.1.86
   NADP + (R)-3-Hydroxyoctanoyl-[acyl-carrier protein] <=> H+ + NADPH + 3-oxooctanoyl-acp  (cytosol)
   Genes: QQQ91726_1 or QQQ92461_1

17. Hexanoyl-[acyl-carrier protein]:oxoacyl- and enoyl-reducing and thioester-hydrolysing), EC 2.3.1.86, 2.3.1.85
   H+ + NADPH + (2E)-Hexenoyl-[acp] => NADP + Hexanoyl-ACP  (cytosol)
   Genes: QQQ91726_1

18. (3R)-3-Hydroxypalmitoyl-[acyl-carrier-protein] hydro-lyase, EC 2.3.1.86
   R-3-hydroxypalmitoyl-acyl-carrierprotein- <=> H2O + (2E)-Hexadecenoyl-[acp]  (cytosol)
   Genes: QQQ91726_1

19. Hexadecanoyl-[acyl-carrier protein]:malonyl-CoA C-acyltransferase(decarboxylating, oxoacyl- and enoyl-reducing), EC 1.3.1.9
   H+ + NADH + (2E)-Hexadecenoyl-[acp] => NAD + hexadecanoyl-acp  (cytosol)
   Genes: QQQ91726_1 or QQQ93927_1

20. Hexadecanoyl-[acyl-carrier protein:malonyl-CoA C-acyltransferase(decarboxylating, oxoacyl- and enoyl-reducing and thioester-hydrolysing), EC 2.3.1.86, 2.3.1.85
   H+ + NADPH + (2E)-Hexadecenoyl-[acp] => NADP + hexadecanoyl-acp  (cytosol)
   Genes: QQQ91726_1

21. trans hexadecenoyl-[acp] reductase, EC 1.3.1.9
   H+ + NADH + (2E)-Hexadecenoyl-[acp] => NAD + Palmitoyl-ACP  (cytosol)
   Genes: QQQ93927_1

22. (3R)-3-Hydroxybutanoyl-[acyl-carrier-protein] hydro-lyase, EC 2.3.1.86
   (R)-3-Hydroxyoctanoyl-[acyl-carrier protein] => H2O + (2E)-Octenoyl-[acp]  (cytosol)
   Genes: QQQ91726_1

23. Octanoyl-[acyl-carrier protein]:malonyl-CoA C-acyltransferase(decarboxylating, oxoacyl- and enoyl-reducing), EC 1.3.1.9
   H+ + NADH + (2E)-Octenoyl-[acp] => NAD + Octanoyl-ACP  (cytosol)
   Genes: QQQ91726_1 or QQQ93927_1

24. Octanoyl-[acyl-carrier protein]:malonyl-[acyl-carrier-protein] C-acyltransferase (decarboxylating), EC 2.3.1.179, 2.3.1.41
   H+ + Octanoyl-ACP + Malonyl-acyl-carrierprotein- => CO2 + 3-oxodecanoyl-acp + ACP  (cytosol)
   Genes: QQQ91726_1 or QQQ92462_1 or QQQ93855_1 or QQQ93861_1 or QQQ93883_1 or QQQ93919_1

25. (3R)-3-Hydroxydecanoyl-[acyl-carrier-protein]:NADP+ oxidoreductase, EC 2.3.1.86
   H+ + NADPH + 3-oxodecanoyl-acp => NADP + (R)-3-Hydroxydecanoyl-[acyl-carrier protein]  (cytosol)
   Genes: QQQ91726_1 or QQQ92461_1

26. (3R)-3-Hydroxybutanoyl-[acyl-carrier-protein] hydro-lyase, EC 2.3.1.86
   (R)-3-Hydroxydecanoyl-[acyl-carrier protein] <=> H2O + (2E)-Decenoyl-[acp]  (cytosol)
   Genes: QQQ91726_1

27. Decanoyl-[acyl-carrier protein]:malonyl-CoA C-acyltransferase(decarboxylating, oxoacyl- and enoyl-reducing), EC 1.3.1.9
   H+ + NADH + (2E)-Decenoyl-[acp] => NAD + Decanoyl-ACP  (cytosol)
   Genes: QQQ91726_1 or QQQ93927_1

28. Decanoyl-[acyl-carrier protein]:malonyl-[acyl-carrier-protein] C-acyltransferase (decarboxylating), EC 2.3.1.179, 2.3.1.41
   H+ + Decanoyl-ACP + Malonyl-acyl-carrierprotein- => CO2 + 3-oxododecanoyl-acp + ACP  (cytosol)
   Genes: QQQ91726_1 or QQQ92462_1 or QQQ93855_1 or QQQ93861_1 or QQQ93883_1 or QQQ93919_1

29. (3R)-3-Hydroxydodecanoyl-[acyl-carrier-protein]:NADP+ oxidoreductase, EC 2.3.1.86
   NADP + D-3-Hydroxydodecanoyl-[acp] <=> H+ + NADPH + 3-oxododecanoyl-acp  (cytosol)
   Genes: QQQ91726_1 or QQQ92461_1

30. fatty-acyl-ACP hydrolase, EC 3.1.2.14
   H2O + Decanoyl-ACP => H+ + ACP + Decanoate  (cytosol)

31. Decanoyl-[acyl-carrier protein]:malonyl-CoA C-acyltransferase(decarboxylating, oxoacyl- and enoyl-reducing and thioester-hydrolysing), EC 2.3.1.86, 2.3.1.85
   H+ + NADPH + (2E)-Decenoyl-[acp] => NADP + Decanoyl-ACP  (cytosol)
   Genes: QQQ91726_1

32. fatty-acyl-ACP hydrolase, EC 3.1.2.14
   H2O + Octanoyl-ACP => H+ + ACP + octanoate  (cytosol)

33. Octanoyl-[acyl-carrier protein]:malonyl-CoA C-acyltransferase(decarboxylating, oxoacyl- and enoyl-reducing and thioester-hydrolysing), EC 2.3.1.86, 2.3.1.85
   H+ + NADPH + (2E)-Octenoyl-[acp] => NADP + Octanoyl-ACP  (cytosol)
   Genes: QQQ91726_1

34. (3R)-3-Hydroxypalmitoyl-[acyl-carrier-protein] hydro-lyase, EC 2.3.1.86
   HMA <=> H2O + (2E)-Tetradecenoyl-[acp]  (cytosol)
   Genes: QQQ91726_1

35. Tetradecanoyl-[acyl-carrier protein]:malonyl-CoA C-acyltransferase(decarboxylating, oxoacyl- and enoyl-reducing), EC 1.3.1.9
   H+ + NADH + (2E)-Tetradecenoyl-[acp] => NAD + Myristoyl-ACP  (cytosol)
   Genes: QQQ91726_1 or QQQ93927_1

36. Tetradecanoyl-[acyl-carrier protein]:malonyl-[acyl-carrier-protein] C-acyltransferase (decarboxylating), EC 2.3.1.179, 2.3.1.41
   H+ + Myristoyl-ACP + Malonyl-acyl-carrierprotein- => CO2 + 3-oxohexadecanoyl-acp + ACP  (cytosol)
   Genes: QQQ91726_1 or QQQ92462_1 or QQQ93855_1 or QQQ93861_1 or QQQ93883_1 or QQQ93919_1

37. (3R)-3-Hydroxypalmitoyl-[acyl-carrier-protein]:NADP+ oxidoreductase, EC 2.3.1.86
   NADP + R-3-hydroxypalmitoyl-acyl-carrierprotein- <=> H+ + NADPH + 3-oxohexadecanoyl-acp  (cytosol)
   Genes: QQQ91726_1 or QQQ92461_1

38. fatty-acyl-ACP hydrolase, EC 3.1.2.14
   H2O + Myristoyl-ACP => H+ + ACP + Myristic acid  (cytosol)

39. Tetradecanoyl-[acyl-carrier protein]:malonyl-CoA C-acyltransferase(decarboxylating, oxoacyl- and enoyl-reducing and thioester-hydrolysing), EC 2.3.1.86, 2.3.1.85
   H+ + NADPH + (2E)-Tetradecenoyl-[acp] => NADP + Myristoyl-ACP  (cytosol)
   Genes: QQQ91726_1

40. (3R)-3-Hydroxybutanoyl-[acyl-carrier protein]:NADP+ oxidoreductase, EC 2.3.1.86
   NADP + (R)-3-Hydroxybutanoyl-[acyl-carrier protein] <=> H+ + NADPH + Acetoacetyl-ACP  (cytosol)
   Genes: QQQ91726_1 or QQQ92461_1

41. Acyl-[acyl-carrier-protein]:malonyl-[acyl-carrier-protein] C-acyltransferase (decarboxylating), EC 2.3.1.179, 2.3.1.41
   H+ + Malonyl-acyl-carrierprotein- + Acetyl-ACP => CO2 + Acetoacetyl-ACP + ACP  (cytosol)
   Genes: QQQ91726_1 or QQQ92462_1 or QQQ93855_1 or QQQ93861_1 or QQQ93883_1 or QQQ93919_1

42. Dodecanoyl-[acyl-carrier protein]: malonyl-CoA C-acyltransferase(decarboxylating, oxoacyl- and enoyl-reducing and thioester-hydrolysing), EC 2.3.1.86, 2.3.1.85
   H+ + NADPH + (2E)-Dodecenoyl-[acp] => NADP + Dodecanoyl-ACP  (cytosol)
   Genes: QQQ91726_1

43. acyl-[acyl-carrier-protein]:NAD+ oxidoreductase, EC 1.3.1.9
   H+ + NADH + trans-2,3-Dehydroacyl-[acyl-carrier protein] => NAD + Acyl-[acyl-carrier protein]  (cytosol)
   Genes: QQQ93927_1

44. (3R)-3-Hydroxypalmitoyl-[acyl-carrier protein] hydro-lyase, EC 4.2.1.59, 4.2.1.58, 4.2.1.60, 4.2.1.61
   R-3-hydroxypalmitoyl-acyl-carrierprotein- <=> H2O + 2-Hexadecenoyl-[acyl-carrier protein]  (cytosol)

45. rxn07579, EC 1.3.1.9
   H+ + NADH + (2E)-Octadecenoyl-[acp] => NAD + Stearoyl-[acyl-carrier protein]  (cytosol)
   Genes: QQQ93927_1

46. RXN-9548, EC 3.1.2.14
   H2O + Stearoyl-[acyl-carrier protein] => H+ + ACP + ocdca  (cytosol)

47. 3-oxoacyl-[acyl-carrier-protein] reductase (n-C12:1), EC 1.1.1.100
   H+ + NADPH + 3-oxo-cis-dodec-5-enoyl-[acyl-carrier protein] <=> NADP + (R)-3-hydroxy-cis-dodec-5-enoyl-[acyl-carrier protein]  (cytosol)
   Genes: QQQ92461_1

48. 3-hydroxyacyl-[acyl-carrier-protein] dehydratase (n-C12:1), EC 4.2.1.59, 4.2.1.58, 4.2.1.60, 4.2.1.61
   (R)-3-hydroxy-cis-dodec-5-enoyl-[acyl-carrier protein] => H2O + trans-3-cis-5-dodecenoyl-[acyl-carrier protein]  (cytosol)

49. enoyl-[acyl-carrier-protein] reductase (NADH) (n-C12:1), EC 1.3.1.9
   H+ + NADH + trans-3-cis-5-dodecenoyl-[acyl-carrier protein] <=> NAD + cis-dodec-5-enoyl-[acyl-carrier protein]  (cytosol)
   Genes: QQQ93927_1

50. 3-oxoacyl-[acyl-carrier-protein] reductase (n-C14:1), EC 1.1.1.100
   H+ + NADPH + 3-oxo-cis-myristol-7-eoyl-[acyl-carrier protein] <=> NADP + (R)-3-hydroxy-cis-myristol-7-eoyl-[acyl-carrier protein]  (cytosol)
   Genes: QQQ92461_1

51. 3-hydroxyacyl-[acyl-carrier-protein] dehydratase (n-C14:1), EC 4.2.1.59, 4.2.1.58, 4.2.1.60, 4.2.1.61
   (R)-3-hydroxy-cis-myristol-7-eoyl-[acyl-carrier protein] => H2O + trans-3-cis-7-myristoleoyl-[acyl-carrier protein]  (cytosol)

52. enoyl-[acyl-carrier-protein] reductase (NADH) (n-C14:1), EC 1.3.1.9
   H+ + NADH + trans-3-cis-7-myristoleoyl-[acyl-carrier protein] <=> NAD + Tetradecenoyl-ACP  (cytosol)
   Genes: QQQ93927_1

53. 3-oxoacyl-[acyl-carrier-protein] reductase (n-C16:1), EC 1.1.1.100
   H+ + NADPH + 3-oxo-cis-palm-9-eoyl-[acyl-carrier protein] <=> NADP + (R)-3-hydroxy-cis-palm-9-eoyl-[acyl-carrier protein]  (cytosol)
   Genes: QQQ92461_1

54. 3-hydroxyacyl-[acyl-carrier-protein] dehydratase (n-C16:1), EC 4.2.1.59, 4.2.1.58, 4.2.1.60, 4.2.1.61
   (R)-3-hydroxy-cis-palm-9-eoyl-[acyl-carrier protein] => H2O + trans-3-cis-9-palmitoleoyl-[acyl-carrier protein]  (cytosol)

55. enoyl-[acyl-carrier-protein] reductase (NADH) (n-C16:1), EC 1.3.1.9
   H+ + NADH + trans-3-cis-9-palmitoleoyl-[acyl-carrier protein] <=> NAD + Hexadecenoyl-ACP  (cytosol)
   Genes: QQQ93927_1

56. 3-oxoacyl-[acyl-carrier-protein] reductase (n-C18:0), EC 1.1.1.100
   H+ + NADPH + 3-Oxooctadecanoyl-[acyl-carrier protein] <=> NADP + R-3-Hydroxyoctadecanoyl-acyl-carrierprotein-  (cytosol)
   Genes: QQQ92461_1

57. 3-hydroxyacyl-[acyl-carrier-protein] dehydratase (n-C18:0), EC 4.2.1.59, 4.2.1.58, 4.2.1.60, 4.2.1.61
   R-3-Hydroxyoctadecanoyl-acyl-carrierprotein- => H2O + trans-octadec-2-enoyl-[acyl-carrier protein]  (cytosol)

58. 3-oxoacyl-[acyl-carrier-protein] reductase (n-C18:1), EC 1.1.1.100
   H+ + NADPH + 3-oxo-cis-vacc-11-enoyl-[acyl-carrier protein] <=> NADP + (R)-3-hydroxy-cis-vacc-11-enoyl-[acyl-carrier protein]  (cytosol)
   Genes: QQQ92461_1

59. 3-hydroxyacyl-[acyl-carrier-protein] dehydratase (n-C18:1), EC 4.2.1.59, 4.2.1.58, 4.2.1.60, 4.2.1.61
   (R)-3-hydroxy-cis-vacc-11-enoyl-[acyl-carrier protein] => H2O + trans-3-cis-11-vacceoyl-[acyl-carrier protein]  (cytosol)

60. enoyl-[acyl-carrier-protein] reductase (NADH) (n-C18:1), EC 1.3.1.9
   H+ + NADH + trans-3-cis-11-vacceoyl-[acyl-carrier protein] <=> NAD + Octadecenoyl-ACP  (cytosol)
   Genes: QQQ93927_1

61. fatty-acyl-ACP hydrolase, EC 3.1.2.14
   H2O + Octadecanoyl-ACP => H+ + ACP + ocdca  (cytosol)

Subsystem: odd iso-branched-chain fatty acid biosynthesis